One subsystem of Lactobacillus aviarius strain UMNLAv3 (Tjmoutinho/Lactobacillus), a genome-scale metabolic model of Ligilactobacillus aviarius: 3 reactions and 1 gene.
The model file names no subsystems; reactions are grouped by the subsystem or pathway that their identifiers have in BiGG, VMH, KEGG or MetaCyc, so a group may be only a fragment of its pathway.

1. Palmitoyl-CoA:retinol O-acyltransferase, EC 2.3.1.76
   Palmitoyl-CoA + Retinol <-> CoA + Retinol palmitate  (cytosol)
   Genes: 1606__SBML_DOT6SBML_DOT__peg_._1027

2. Acyl-CoA:retinol O-acyltransferase, EC 2.3.1.76
   Retinol + Acyl-CoA <-> CoA + H+ + Retinyl ester  (cytosol)
   Genes: 1606__SBML_DOT6SBML_DOT__peg_._1027

3. Palmitoyl-CoA:retinol O-acyltransferase, EC 2.3.1.76
   Palmitoyl-CoA + 11-cis-Retinol <-> CoA + 11-cis-Retinyl palmitate  (cytosol)
   Genes: 1606__SBML_DOT6SBML_DOT__peg_._1027

Subsystem: Retinol metabolism